Folate Metabolism in an organism or community that the file does not name
Subsystem of lane122s000536_megahit (franciscozorrilla/soil_auxo), a genome-scale metabolic model of an organism or community that the file does not name. It holds 11 reactions and 11 genes.
The model file names no subsystems; reactions are grouped by the subsystem or pathway that their identifiers have in BiGG, VMH, KEGG or MetaCyc, so a group may be only a fragment of its pathway.

- Folate + NADPH + H+ -> 7,8-Dihydrofolate + NADP+ in the cytosol. Folate reductase (EC 1.5.1.3), encoded by k141_161_flag_1_multi_182_0000_len_291329_164.
- Glycolaldehyde + H2O + NAD+ -> Glycolate + 2 H+ + NADH in the cytosol. Glycolaldehyde dehydrogenase (EC 1.2.1.21), encoded by k141_191_flag_0_multi_187_9904_len_467785_93.
- 5-Formyltetrahydrofolate + ATP -> ADP + 5,10-Methenyltetrahydrofolate + Phosphate in the cytosol. 5 formethyltetrahydrofolate cyclo ligase (EC 6.3.3.2), encoded by k141_170_flag_0_multi_189_9909_len_497546_421.
- H2O + 5,10-Methenyltetrahydrofolate <-> 10-Formyltetrahydrofolate + H+ in the cytosol. Methenyltetrahydrofolate cyclohydrolase (EC 1.5.1.15, 3.5.4.9), encoded by k141_188_flag_1_multi_179_9914_len_248736_138.
- 10-Formyltetrahydrofolate + H2O -> Formate + H+ + 5,6,7,8-Tetrahydrofolate in the cytosol. Formyltetrahydrofolate deformylase (EC 3.5.1.10), encoded by k141_161_flag_1_multi_182_0000_len_291329_21.
- Glycine + NAD+ + 5,6,7,8-Tetrahydrofolate -> CO2 + 5,10-Methylenetetrahydrofolate + NADH + Ammonium in the cytosol. Glycine Cleavage System (EC 1.4.4.2, 1.8.1.4, 2.1.2.10), encoded by k141_173_flag_0_multi_190_9703_len_153901_75 or (k141_188_flag_1_multi_179_9914_len_248736_133 and k141_26_flag_0_multi_194_9884_len_200744_22) or (k141_188_flag_1_multi_179_9914_len_248736_133 and k141_26_flag_0_multi_194_9884_len_200744_22 and k141_26_flag_0_multi_194_9884_len_200744_23) or (k141_188_flag_1_multi_179_9914_len_248736_133 and k141_26_flag_0_multi_194_9884_len_200744_22 and k141_26_flag_0_multi_194_9884_len_200744_24).
- 5,10-Methylenetetrahydrofolate + NADP+ <-> 5,10-Methenyltetrahydrofolate + NADPH in the cytosol. Methylenetetrahydrofolate dehydrogenase (NADP) (EC 1.5.1.5), encoded by k141_188_flag_1_multi_179_9914_len_248736_138.
- H2O + 5,10-Methenyltetrahydrofolate -> 10-Formyltetrahydrofolate + H+ in the cytosol. Methenyltetrahydrofolate cyclohydrolase (EC 1.5.1.15, 3.5.4.9), no gene assigned.
- H2O + 5,10-Methenyltetrahydrofolate -> 5-Formyltetrahydrofolate + H+ in the cytosol. Tetrahydrofolate aminomethyltransferase (EC 2.1.2.10), encoded by k141_169_flag_1_multi_188_0000_len_51121_26.
- 5-Formyltetrahydrofolate + L-Glutamate -> N-Formyl-L-glutamate + 5,6,7,8-Tetrahydrofolate in the cytosol. 5-Formyltetrahydrofolate (EC 2.1.2.5), no gene assigned.
- 2 H+ + 5,10-Methylenetetrahydrofolate + NADH -> 5-Methyltetrahydrofolate + NAD+ in the cytosol. 5,10-methylenetetrahydrofolate reductase (NADH) (EC 1.5.1.20), no gene assigned.